# Sulfur metabolism - Acinetobacter baumannii 1656-2
KEGG pathway abx00920
Organism: Acinetobacter baumannii 1656-2 (Prokaryotes > Bacteria > other Gammaproteobacteria > Acinetobacter)
Derived from the reference map by orthology, which does not show that the pathway is active here.
Class: Metabolism > Energy metabolism

## Cysteine biosynthesis, serine => cysteine (module M00021, complete in this genome)
1. L-Serine => O-Acetyl-L-serine. L-Serine + Acetyl-CoA <=> O-Acetyl-L-serine + CoA (R00586, EC 2.3.1.30). Catalysed by serine O-acetyltransferase: ABK1_1899, ABK1_1956.
2. O-Acetyl-L-serine + Hydrogen sulfide => L-Cysteine. O-Acetyl-L-serine + Hydrogen sulfide <=> L-Cysteine + Acetate (R00897, EC 2.5.1.47). Catalysed by cysteine synthase: ABK1_0205.

## Assimilatory sulfate reduction, sulfate => H2S (module M00176, partly present)
1. Sulfate <=> Adenylyl sulfate. ATP + Sulfate <=> Diphosphate + Adenylyl sulfate (R00529, EC 2.7.7.4). Catalysed by sulfate adenylyltransferase subunit 1: ABK1_0987; sulfate adenylyltransferase subunit 2: ABK1_0986.
2. Adenylyl sulfate => 3'-Phosphoadenylyl sulfate. Reaction R00509. No gene is listed for this step.
3. 3'-Phosphoadenylyl sulfate => Sulfite. Thioredoxin + 3'-Phosphoadenylyl sulfate <=> Thioredoxin disulfide + Sulfite + Adenosine 3',5'-bisphosphate (R02021, EC 1.8.4.8). Catalysed by phosphoadenosine phosphosulfate reductase: ABK1_3077.
4. Sulfite <=> Hydrogen sulfide. Hydrogen sulfide + 3 NADP+ + 3 H2O <=> Sulfite + 3 NADPH + 3 H+ (R00858, EC 1.8.1.2). Catalysed by sulfite reductase (NADPH) flavoprotein alpha-component: ABK1_3103; sulfite reductase (NADPH) hemoprotein beta-component: ABK1_3147.

## Dimethylsulfoniopropionate (DMSP) degradation, demethylation pathway, DMSP => methanethiol (module M00990, partly present)
1. S,S-Dimethyl-beta-propiothetin => 3-(Methylthio)propanoate. Reaction R10333. No gene is listed for this step.
2. 3-(Methylthio)propanoate => 3-(Methylthio)propanoyl-CoA. ATP + 3-(Methylthio)propanoate + CoA <=> AMP + Diphosphate + 3-(Methylthio)propanoyl-CoA (R10820, EC 6.2.1.44). Catalysed by 3-(methylthio)propionyl---CoA ligase: ABK1_2409, ABK1_0630.
3. 3-(Methylthio)propanoyl-CoA => 3-(Methylthio)acryloyl-CoA. 3-(Methylthio)propanoyl-CoA + Acceptor <=> 3-(Methylthio)acryloyl-CoA + Reduced acceptor (R11130, EC 1.3.99.41). Catalysed by 3-(methylsulfanyl)propanoyl-CoA dehydrogenase: ABK1_3187, ABK1_3360, ABK1_3188.
4. 3-(Methylthio)acryloyl-CoA => Methanethiol + Acetaldehyde. Reaction R10936. No gene is listed for this step.

## Further reactions
  3'-Phosphoadenylyl sulfate => Adenylyl sulfate. 3'-Phosphoadenylyl sulfate + H2O <=> Adenylyl sulfate + Orthophosphate (R00508, EC 3.1.3.7). Catalysed by 3'(2'), 5'-bisphosphate nucleotidase: ABK1_2101.
  O-Succinyl-L-homoserine + Hydrogen sulfide => Succinate + L-Homocysteine. O-Succinyl-L-homoserine + Hydrogen sulfide <=> L-Homocysteine + Succinate (R01288, EC 2.5.1.-). Catalysed by O-succinylhomoserine sulfhydrylase: ABK1_2175.
  Hydrogen sulfide => Polysulfide. n Hydrogen sulfide + n Quinone <=> Polysulfide + n Hydroquinone (R10152, EC 1.8.5.4). Catalysed by sulfide:quinone oxidoreductase: ABK1_2203.
  Thiosulfate => Sulfite. Thiosulfate + Cyanide ion <=> Sulfite + Thiocyanate (R01931, EC 2.8.1.1). Catalysed by thiosulfate/3-mercaptopyruvate sulfurtransferase: ABK1_3632.
  L-Homoserine => O-Succinyl-L-homoserine. Succinyl-CoA + L-Homoserine <=> CoA + O-Succinyl-L-homoserine (R01777, EC 2.3.1.46). Catalysed by homoserine O-acetyltransferase/O-succinyltransferase: ABK1_0514.
  Taurine => Sulfite. Taurine + 2-Oxoglutarate + Oxygen <=> Sulfite + Aminoacetaldehyde + Succinate + CO2 (R05320, EC 1.14.11.17). Catalysed by taurine dioxygenase: ABK1_1939.
  Alkanesulfonate => Sulfite. Alkanesulfonate + Reduced FMN + Oxygen <=> Aldehyde + FMN + Sulfite + H2O (R07210, EC 1.14.14.5). Catalysed by FMN reductase: ABK1_3551; alkanesulfonate monooxygenase: ABK1_0059.
  Dimethyl sulfone => Methanesulfonic acid. Dimethyl sulfone + 2 Reduced FMN + 2 Oxygen <=> Methanesulfonic acid + Formaldehyde + 2 FMN + 2 H2O (R10203, EC 1.14.14.35). Catalysed by dimethylsulfone monooxygenase: ABK1_3552.
  Methanesulfonic acid => Sulfite. Methanesulfonic acid + Reduced FMN + Oxygen <=> FMN + Sulfite + H2O + Formaldehyde (R10206, EC 1.14.14.34, 1.14.14.5). Catalysed by FMN reductase: ABK1_3551; alkanesulfonate monooxygenase: ABK1_0059.

## Other genes on the map
  ABK1_2861: cysP [K02048]
  ABK1_3455: Sulfate transport protein [K23163]
  ABK1_2863: cysT [K02046]
  ABK1_2864: cysW [K02047]
  ABK1_2865: cysA [K02045; EC 7.3.2.3]
  ABK1_1936: ABC-type taurine transport system, periplasmic component [K15551]
  ABK1_1938: ABC-type nitrate/sulfonate/bicarbonate transport system, permease component [K15552]
  ABK1_1937: ABC-type taurine transport system, ATPase component [K10831; EC 7.6.2.7]
  ABK1_0060: ssuA [K15553]
  ABK1_0061: Alkanesulfonate transport protein [K15553]
  ABK1_1338: ABC-type nitrate/sulfonate/bicarbonate transport system, periplasmic component [K15553]
  ABK1_2214: Putative transport protein ABC superfamily [K15553]
  ABK1_0058: ssuC [K15554]
  ABK1_1337: ABC-type nitrate/sulfonate/bicarbonate transport system, permease component [K15554]
  ABK1_2215: ABC-type nitrate/sulfonate/bicarbonate transport system permease component [K15554]
  ABK1_0057: ssuB [K15555; EC 7.6.2.14]
  ABK1_2216: ABC-type nitrate/sulfonate/bicarbonate transport system, ATPase component [K15555; EC 7.6.2.14]

## Modules complete in this genome
  Cysteine biosynthesis, serine => cysteine (M00021)
